A KEGG organism pathway
Organism: Kluyvera cryocrescens (Prokaryotes > Bacteria > Enterobacteria > Kluyvera)
Projected from a reference pathway through KEGG orthologs, so not all of it need apply to this organism.

## Reaction sequence 1
(1) Sulfate => Adenylyl sulfate. ATP + Sulfate <=> Diphosphate + Adenylyl sulfate (R00529, EC 2.7.7.4). Catalysed by sulfate adenylyltransferase subunit 1: cysN (RIN60_04795); sulfate adenylyltransferase subunit 2: cysD (RIN60_04790).
(2) Adenylyl sulfate => 3'-Phosphoadenylyl sulfate. ATP + Adenylyl sulfate <=> ADP + 3'-Phosphoadenylyl sulfate (R00509, EC 2.7.1.25). Catalysed by adenylylsulfate kinase: cysC (RIN60_04800).
(3) 3'-Phosphoadenylyl sulfate => Sulfite. Thioredoxin + 3'-Phosphoadenylyl sulfate <=> Thioredoxin disulfide + Sulfite + Adenosine 3',5'-bisphosphate (R02021, EC 1.8.4.8). Catalysed by phosphoadenosine phosphosulfate reductase: cysH (RIN60_04775).
(4) Sulfite => Hydrogen sulfide. Hydrogen sulfide + 3 NADP+ + 3 H2O <=> Sulfite + 3 NADPH + 3 H+ (R00858, EC 1.8.1.2). Catalysed by sulfite reductase (NADPH) flavoprotein alpha-component: cysJ (RIN60_04765); sulfite reductase (NADPH) hemoprotein beta-component: cysI (RIN60_04770).

## Further reactions
Hydrogen sulfide => L-Cysteine. O-Acetyl-L-serine + Hydrogen sulfide <=> L-Cysteine + Acetate (R00897, EC 2.5.1.47). Catalysed by cysteine synthase: cysK (RIN60_06730), RIN60_17440.

This pathway is Sulfur cycle - Kluyvera cryocrescens.
KEGG pathway kcy01320
Class: Pathway map

Sulfur is one of the six most common chemical elements CHNOPS that constitute living organisms. This map shows a biogeochemical cycle of sulfur compounds and how different microorganisms are responsible for chemical transformations under different environments including atmospheric, hydrospheric and lithospheric environments. Details of chemical reactions and responsible enzymes are shown in map00920 for Sulfur metabolism. Here chemical transformations are represented by KEGG modules, including sulfur reduction from elemental sulfur to hydrogen sulfide by sulfur-reducing bacteria and archaea, sulfide oxidation from hydrogen sulfide to elemental sulfur by sulfur-oxidizing phototrophs, sulfur oxidataion from thiosulfate to sulfate by sulfur-oxidizing chemotrophs, dissimilatory sulfate reduction by sulfate-reducing bacteria and archaea, and assimilatory sulfate reduction by both prokaryotes and eukaryotes excluding animals.

## Modules complete in this genome
Cysteine biosynthesis, serine => cysteine (M00021)
Assimilatory sulfate reduction, sulfate => H2S (M00176)
